Pathway: Taurine and hypotaurine metabolism - Candidatus Filomicrobium marinum W
KEGG pathway fil00430
Organism: Candidatus Filomicrobium marinum W (Prokaryotes > Bacteria > Alphaproteobacteria > Filomicrobium)
Derived from the reference map by orthology, which does not show that the pathway is active here.
Class: Metabolism > Metabolism of other amino acids

[Phosphate acetyltransferase-acetate kinase pathway, acetyl-CoA => acetate (module M00579, complete in this genome)]
1) Acetyl-CoA <=> Acetyl phosphate. Acetyl-CoA + Orthophosphate <=> CoA + Acetyl phosphate (R00230, EC 2.3.1.8). Catalysed by phosphate acetyltransferase: pta (BN1229_v1_3235), pta (BN1229_v1_3820).
2) Acetyl phosphate <=> Acetate. ATP + Acetate <=> ADP + Acetyl phosphate (R00315, EC 2.7.2.1). Catalysed by acetate kinase: ackA (BN1229_v1_3237), ackA (BN1229_v1_3821).

[Further reactions]
  Sulfoacetaldehyde => Acetyl phosphate + Sulfite. Sulfoacetaldehyde + Orthophosphate <=> Acetyl phosphate + Sulfite (R05651, EC 2.3.3.15). Catalysed by sulfoacetaldehyde acetyltransferase: xsc (BN1229_v1_2529).
  Sulfoacetyl-CoA => Sulfoacetaldehyde. Sulfoacetaldehyde + CoA + NADP+ <=> Sulfoacetyl-CoA + NADPH + H+ (R09557, EC 1.2.1.81). Catalysed by sulfoacetaldehyde dehydrogenase: sauS (BN1229_v1_2532).
  Taurine => 5-L-Glutamyl-taurine. (5-L-Glutamyl)-peptide + Taurine <=> Peptide + 5-L-Glutamyl-taurine (R01687, EC 2.3.2.2). Catalysed by gamma-glutamyltranspeptidase / glutathione hydrolase: BN1229_v1_4061.

[Modules complete in this genome]
  Phosphate acetyltransferase-acetate kinase pathway, acetyl-CoA => acetate (M00579)
